modelSCE_COL (edkerk/pcSecYeastSpecies): Transport (part 50 of 50)
Organism: Saccharomyces cerevisiae S288C
9744 reactions and 290 genes.
The model file names no subsystems; reactions are grouped by the subsystem or pathway that their identifiers have in BiGG, VMH, KEGG or MetaCyc, so a group may be only a fragment of its pathway.

reaction | equation | compartment | EC | gene rule | PMID
r_3852: phosphatidyl-L-serine (1-18:1, 2-18:1) transport, ER membrane-vacuolar membrane | phosphatidyl-L-serine (1-18:1, 2-18:1) [endoplasmic reticulum membrane] ⇌ phosphatidyl-L-serine (1-18:1, 2-18:1) [vacuolar membrane] | several | - | - | -
r_3900_fwd: phosphatidyl-L-serine (1-18:1, 2-18:1) transport, ER membrane-cell envelope | phosphatidyl-L-serine (1-18:1, 2-18:1) [endoplasmic reticulum membrane] → phosphatidyl-L-serine (1-18:1, 2-18:1) [cell envelope] | several | - | NEO1 | -
r_3900_rvs: phosphatidyl-L-serine (1-18:1, 2-18:1) transport, ER membrane-cell envelope | phosphatidyl-L-serine (1-18:1, 2-18:1) [cell envelope] → phosphatidyl-L-serine (1-18:1, 2-18:1) [endoplasmic reticulum membrane] | several | - | NEO1 | -
r_3986: phosphatidyl-L-serine (1-18:1, 2-18:1) [endoplasmic reticulum membrane] SLIME rxn | phosphatidyl-L-serine (1-18:1, 2-18:1) [endoplasmic reticulum membrane] → 0.564934 C18:1 chain [cytoplasm] + 0.788056 phosphatidyl-L-serine backbone [endoplasmic reticulum membrane] | several | - | - | -
r_4174_fwd: Probable ATP-dependent permease | cholesterol [endoplasmic reticulum] → cholesterol [endoplasmic reticulum membrane] | several | - | ADP1 | -
r_4174_rvs: Probable ATP-dependent permease | cholesterol [endoplasmic reticulum membrane] → cholesterol [endoplasmic reticulum] | several | - | ADP1 | -
r_4181_fwd: Manganese-transporting ATPase 1 (EC 3.6.3.-) | H2O [cytoplasm] + ATP [cytoplasm] + Mn(2+) [cytoplasm] → H+ [cytoplasm] + phosphate [cytoplasm] + ADP [cytoplasm] + Mn(2+) [endoplasmic reticulum] | several | - | SPF1 | -
r_4181_rvs: Manganese-transporting ATPase 1 (EC 3.6.3.-) | H+ [cytoplasm] + phosphate [cytoplasm] + ADP [cytoplasm] + Mn(2+) [endoplasmic reticulum] → H2O [cytoplasm] + ATP [cytoplasm] + Mn(2+) [cytoplasm] | several | - | SPF1 | -
r_4590_rvs: Mn(2+) transport | H+ [cytoplasm] + Mn(2+) [cytoplasm] → H+ [extracellular] + Mn(2+) [extracellular] | several | - | HIP1 | -
r_4590_fwd: Mn(2+) transport | H+ [extracellular] + Mn(2+) [extracellular] → H+ [cytoplasm] + Mn(2+) [cytoplasm] | several | - | HIP1 | -
r_4194_fwd: Zinc transporter YKE4 | Zn(2+) [cytoplasm] → Zn(2+) [endoplasmic reticulum] | several | - | YKE4 | -
r_4194_rvs: Zinc transporter YKE4 | Zn(2+) [endoplasmic reticulum] → Zn(2+) [cytoplasm] | several | - | YKE4 | -
r_4591_1_rvs: Zn(2+) transport | H+ [cytoplasm] + Zn(2+) [cytoplasm] → H+ [extracellular] + Zn(2+) [extracellular] | several | - | ZRT1 | -
r_4591_1_fwd: Zn(2+) transport | H+ [extracellular] + Zn(2+) [extracellular] → H+ [cytoplasm] + Zn(2+) [cytoplasm] | several | - | ZRT1 | -
r_4591_2_rvs: Zn(2+) transport | H+ [cytoplasm] + Zn(2+) [cytoplasm] → H+ [extracellular] + Zn(2+) [extracellular] | several | - | ZRT2 | -
r_4591_2_fwd: Zn(2+) transport | H+ [extracellular] + Zn(2+) [extracellular] → H+ [cytoplasm] + Zn(2+) [cytoplasm] | several | - | ZRT2 | -
r_4195_1_fwd: Zinc transporter YKE4 | Zn(2+) [mitochondrion] → Zn(2+) [vacuole] | several | - | ZRC1 | -
r_4195_1_rvs: Zinc transporter YKE4 | Zn(2+) [vacuole] → Zn(2+) [mitochondrion] | several | - | ZRC1 | -
r_4195_2_fwd: Zinc transporter YKE4 | Zn(2+) [mitochondrion] → Zn(2+) [vacuole] | several | - | COT1 | -
r_4195_2_rvs: Zinc transporter YKE4 | Zn(2+) [vacuole] → Zn(2+) [mitochondrion] | several | - | COT1 | -
r_4225_1_fwd: Broad-range acid phosphatase DET1 (EC 3.1.3.-) (Decreased ergosterol transport protein 1) | H2O [cytoplasm] + ATP [cytoplasm] + sterols [extracellular] → H+ [cytoplasm] + phosphate [cytoplasm] + ADP [cytoplasm] + sterols [cytoplasm] | several | - | DET1 | -
r_4225_1_rvs: Broad-range acid phosphatase DET1 (EC 3.1.3.-) (Decreased ergosterol transport protein 1) | H+ [cytoplasm] + phosphate [cytoplasm] + ADP [cytoplasm] + sterols [cytoplasm] → H2O [cytoplasm] + ATP [cytoplasm] + sterols [extracellular] | several | - | DET1 | -
r_4225_2_fwd: Broad-range acid phosphatase DET1 (EC 3.1.3.-) (Decreased ergosterol transport protein 1) | H2O [cytoplasm] + ATP [cytoplasm] + sterols [extracellular] → H+ [cytoplasm] + phosphate [cytoplasm] + ADP [cytoplasm] + sterols [cytoplasm] | several | - | YOL075C | -
r_4225_2_rvs: Broad-range acid phosphatase DET1 (EC 3.1.3.-) (Decreased ergosterol transport protein 1) | H+ [cytoplasm] + phosphate [cytoplasm] + ADP [cytoplasm] + sterols [cytoplasm] → H2O [cytoplasm] + ATP [cytoplasm] + sterols [extracellular] | several | - | YOL075C | -
r_4237: Calcium-transporting ATPase 2 (EC 3.6.3.8) (Vacuolar Ca(2+)-ATPase) | H2O [vacuole] + Ca(2+) [cytoplasm] + ATP [vacuole] → H+ [vacuole] + phosphate [vacuole] + Ca(2+) [vacuole] + ADP [vacuole] | several | - | PMC1 | -
r_4238: Calcium-transporting ATPase 2 (EC 3.6.3.8) (Golgi Ca(2+)-ATPase) | H2O [Golgi] + Ca(2+) [cytoplasm] + ATP [Golgi] → H+ [Golgi] + phosphate [Golgi] + Ca(2+) [Golgi] + ADP [Golgi] | several | - | PMR1 | -
r_4327_1_fwd: Magnesium transporter MRS2, mitochondrial (RNA-splicing protein MRS2) | Mg(2+) [cytoplasm] → Mg(2+) [mitochondrion] | several | - | MRS2 | -
r_4327_1_rvs: Magnesium transporter MRS2, mitochondrial (RNA-splicing protein MRS2) | Mg(2+) [mitochondrion] → Mg(2+) [cytoplasm] | several | - | MRS2 | -
r_4327_2_fwd: Magnesium transporter MRS2, mitochondrial (RNA-splicing protein MRS2) | Mg(2+) [cytoplasm] → Mg(2+) [mitochondrion] | several | - | MFM1 | -
r_4327_2_rvs: Magnesium transporter MRS2, mitochondrial (RNA-splicing protein MRS2) | Mg(2+) [mitochondrion] → Mg(2+) [cytoplasm] | several | - | MFM1 | -
r_4592_1_rvs: Mg(2+) transport | H+ [cytoplasm] + Mg(2+) [cytoplasm] → H+ [extracellular] + Mg(2+) [extracellular] | several | - | HIP1 | -
r_4592_1_fwd: Mg(2+) transport | H+ [extracellular] + Mg(2+) [extracellular] → H+ [cytoplasm] + Mg(2+) [cytoplasm] | several | - | HIP1 | -
r_4592_2_rvs: Mg(2+) transport | H+ [cytoplasm] + Mg(2+) [cytoplasm] → H+ [extracellular] + Mg(2+) [extracellular] | several | - | ALR1 | -
r_4592_2_fwd: Mg(2+) transport | H+ [extracellular] + Mg(2+) [extracellular] → H+ [cytoplasm] + Mg(2+) [cytoplasm] | several | - | ALR1 | -
r_4334: Copper-transporting ATPase (EC 3.6.3.54) (Cu(2+)-ATPase) | H2O [cytoplasm] + ATP [cytoplasm] + Cu2(+) [cytoplasm] → H+ [cytoplasm] + phosphate [cytoplasm] + ADP [cytoplasm] + Cu2(+) [Golgi] | several | - | CCC2 | -
r_4337_fwd: Iron-sulfur clusters transporter ATM1, mitochondrial | H2O [mitochondrion] + ATP [mitochondrion] + porphyrin [mitochondrion] → H+ [mitochondrion] + phosphate [mitochondrion] + ADP [mitochondrion] + porphyrin [cytoplasm] | several | - | ATM1 | -
r_4337_rvs: Iron-sulfur clusters transporter ATM1, mitochondrial | H+ [mitochondrion] + phosphate [mitochondrion] + ADP [mitochondrion] + porphyrin [cytoplasm] → H2O [mitochondrion] + ATP [mitochondrion] + porphyrin [mitochondrion] | several | - | ATM1 | -
r_4361_1_fwd: Gly-Met transport via proton symport | H+ [extracellular] + Gly-Met [extracellular] → H+ [cytoplasm] + Gly-Met [cytoplasm] | several | - | DAL5 | -
r_4361_1_rvs: Gly-Met transport via proton symport | H+ [cytoplasm] + Gly-Met [cytoplasm] → H+ [extracellular] + Gly-Met [extracellular] | several | - | DAL5 | -
r_4361_2_fwd: Gly-Met transport via proton symport | H+ [extracellular] + Gly-Met [extracellular] → H+ [cytoplasm] + Gly-Met [cytoplasm] | several | - | PTR2 | -
r_4361_2_rvs: Gly-Met transport via proton symport | H+ [cytoplasm] + Gly-Met [cytoplasm] → H+ [extracellular] + Gly-Met [extracellular] | several | - | PTR2 | -
r_4423: Gly-Met transport via proton symport | H+ [cytoplasm] + Gly-Met [cytoplasm] ⇌ H+ [vacuole] + Gly-Met [vacuole] | several | - | - | -
r_4387_1_fwd: ala-L-asp-L transport via proton symport | H+ [extracellular] + Ala-Asp [extracellular] → H+ [cytoplasm] + Ala-Asp [cytoplasm] | several | - | DAL5 | -
r_4387_1_rvs: ala-L-asp-L transport via proton symport | H+ [cytoplasm] + Ala-Asp [cytoplasm] → H+ [extracellular] + Ala-Asp [extracellular] | several | - | DAL5 | -
r_4387_2_fwd: ala-L-asp-L transport via proton symport | H+ [extracellular] + Ala-Asp [extracellular] → H+ [cytoplasm] + Ala-Asp [cytoplasm] | several | - | PTR2 | -
r_4387_2_rvs: ala-L-asp-L transport via proton symport | H+ [cytoplasm] + Ala-Asp [cytoplasm] → H+ [extracellular] + Ala-Asp [extracellular] | several | - | PTR2 | -
r_4431: ala-L-asp-L transport via proton symport | H+ [cytoplasm] + Ala-Asp [cytoplasm] ⇌ H+ [vacuole] + Ala-Asp [vacuole] | several | - | - | -
r_4395_10_fwd: D-tagatose uptake via diffusion | D-tagatose [extracellular] → D-tagatose [cytoplasm] | several | - | HXT8 | -
r_4395_10_rvs: D-tagatose uptake via diffusion | D-tagatose [cytoplasm] → D-tagatose [extracellular] | several | - | HXT8 | -
r_4395_11_fwd: D-tagatose uptake via diffusion | D-tagatose [extracellular] → D-tagatose [cytoplasm] | several | - | HXT9 | -
r_4395_11_rvs: D-tagatose uptake via diffusion | D-tagatose [cytoplasm] → D-tagatose [extracellular] | several | - | HXT9 | -
r_4395_12_fwd: D-tagatose uptake via diffusion | D-tagatose [extracellular] → D-tagatose [cytoplasm] | several | - | HXT16 | -
r_4395_12_rvs: D-tagatose uptake via diffusion | D-tagatose [cytoplasm] → D-tagatose [extracellular] | several | - | HXT16 | -
r_4395_13_fwd: D-tagatose uptake via diffusion | D-tagatose [extracellular] → D-tagatose [cytoplasm] | several | - | HXT2 | -
r_4395_13_rvs: D-tagatose uptake via diffusion | D-tagatose [cytoplasm] → D-tagatose [extracellular] | several | - | HXT2 | -
r_4395_14_fwd: D-tagatose uptake via diffusion | D-tagatose [extracellular] → D-tagatose [cytoplasm] | several | - | HXT17 | -
r_4395_14_rvs: D-tagatose uptake via diffusion | D-tagatose [cytoplasm] → D-tagatose [extracellular] | several | - | HXT17 | -
r_4395_15_fwd: D-tagatose uptake via diffusion | D-tagatose [extracellular] → D-tagatose [cytoplasm] | several | - | HXT11 | -
r_4395_15_rvs: D-tagatose uptake via diffusion | D-tagatose [cytoplasm] → D-tagatose [extracellular] | several | - | HXT11 | -
r_4395_1_fwd: D-tagatose uptake via diffusion | D-tagatose [extracellular] → D-tagatose [cytoplasm] | several | - | HXT15 | -
r_4395_1_rvs: D-tagatose uptake via diffusion | D-tagatose [cytoplasm] → D-tagatose [extracellular] | several | - | HXT15 | -
r_4395_2_fwd: D-tagatose uptake via diffusion | D-tagatose [extracellular] → D-tagatose [cytoplasm] | several | - | HXT7 | -
r_4395_2_rvs: D-tagatose uptake via diffusion | D-tagatose [cytoplasm] → D-tagatose [extracellular] | several | - | HXT7 | -
r_4395_3_fwd: D-tagatose uptake via diffusion | D-tagatose [extracellular] → D-tagatose [cytoplasm] | several | - | HXT6 | -
r_4395_3_rvs: D-tagatose uptake via diffusion | D-tagatose [cytoplasm] → D-tagatose [extracellular] | several | - | HXT6 | -
r_4395_4_fwd: D-tagatose uptake via diffusion | D-tagatose [extracellular] → D-tagatose [cytoplasm] | several | - | HXT3 | -
r_4395_4_rvs: D-tagatose uptake via diffusion | D-tagatose [cytoplasm] → D-tagatose [extracellular] | several | - | HXT3 | -
r_4395_5_fwd: D-tagatose uptake via diffusion | D-tagatose [extracellular] → D-tagatose [cytoplasm] | several | - | HXT13 | -
r_4395_5_rvs: D-tagatose uptake via diffusion | D-tagatose [cytoplasm] → D-tagatose [extracellular] | several | - | HXT13 | -
r_4395_6_fwd: D-tagatose uptake via diffusion | D-tagatose [extracellular] → D-tagatose [cytoplasm] | several | - | HXT10 | -
r_4395_6_rvs: D-tagatose uptake via diffusion | D-tagatose [cytoplasm] → D-tagatose [extracellular] | several | - | HXT10 | -
r_4395_7_fwd: D-tagatose uptake via diffusion | D-tagatose [extracellular] → D-tagatose [cytoplasm] | several | - | HXT4 | -
r_4395_7_rvs: D-tagatose uptake via diffusion | D-tagatose [cytoplasm] → D-tagatose [extracellular] | several | - | HXT4 | -
r_4395_8_fwd: D-tagatose uptake via diffusion | D-tagatose [extracellular] → D-tagatose [cytoplasm] | several | - | HXT1 | -
r_4395_8_rvs: D-tagatose uptake via diffusion | D-tagatose [cytoplasm] → D-tagatose [extracellular] | several | - | HXT1 | -
r_4395_9_fwd: D-tagatose uptake via diffusion | D-tagatose [extracellular] → D-tagatose [cytoplasm] | several | - | HXT5 | -
r_4395_9_rvs: D-tagatose uptake via diffusion | D-tagatose [cytoplasm] → D-tagatose [extracellular] | several | - | HXT5 | -
r_4398_1_fwd: Ala-Gln transport via proton symport | H+ [extracellular] + Ala-Gln [extracellular] → H+ [cytoplasm] + Ala-Gln [cytoplasm] | several | - | DAL5 | -
r_4398_1_rvs: Ala-Gln transport via proton symport | H+ [cytoplasm] + Ala-Gln [cytoplasm] → H+ [extracellular] + Ala-Gln [extracellular] | several | - | DAL5 | -
r_4398_2_fwd: Ala-Gln transport via proton symport | H+ [extracellular] + Ala-Gln [extracellular] → H+ [cytoplasm] + Ala-Gln [cytoplasm] | several | - | PTR2 | -
r_4398_2_rvs: Ala-Gln transport via proton symport | H+ [cytoplasm] + Ala-Gln [cytoplasm] → H+ [extracellular] + Ala-Gln [extracellular] | several | - | PTR2 | -
r_4426: Ala-Gln transport via proton symport | H+ [cytoplasm] + Ala-Gln [cytoplasm] ⇌ H+ [vacuole] + Ala-Gln [vacuole] | several | - | - | -
r_4399: L-alanyl-L-glutamate transport in via proton symport | H+ [cytoplasm] + Ala-Glu [cytoplasm] ⇌ H+ [vacuole] + Ala-Glu [vacuole] | several | - | - | -
r_4401: Ala-Thr transport via proton symport | H+ [cytoplasm] + Ala-Thr [cytoplasm] ⇌ H+ [vacuole] + Ala-Thr [vacuole] | several | - | - | -
r_4402_1_fwd: Ala-Thr transport via proton symport (extracellular to cytosol) | H+ [extracellular] + Ala-Thr [extracellular] → H+ [cytoplasm] + Ala-Thr [cytoplasm] | several | - | DAL5 | -
r_4402_1_rvs: Ala-Thr transport via proton symport (extracellular to cytosol) | H+ [cytoplasm] + Ala-Thr [cytoplasm] → H+ [extracellular] + Ala-Thr [extracellular] | several | - | DAL5 | -
r_4402_2_fwd: Ala-Thr transport via proton symport (extracellular to cytosol) | H+ [extracellular] + Ala-Thr [extracellular] → H+ [cytoplasm] + Ala-Thr [cytoplasm] | several | - | PTR2 | -
r_4402_2_rvs: Ala-Thr transport via proton symport (extracellular to cytosol) | H+ [cytoplasm] + Ala-Thr [cytoplasm] → H+ [extracellular] + Ala-Thr [extracellular] | several | - | PTR2 | -
r_4404_1_fwd: Gly-Asn transport via proton symport (extracellular to cytosol) | H+ [extracellular] + Gly-Asn [extracellular] → H+ [cytoplasm] + Gly-Asn [cytoplasm] | several | - | DAL5 | -
r_4404_1_rvs: Gly-Asn transport via proton symport (extracellular to cytosol) | H+ [cytoplasm] + Gly-Asn [cytoplasm] → H+ [extracellular] + Gly-Asn [extracellular] | several | - | DAL5 | -
r_4404_2_fwd: Gly-Asn transport via proton symport (extracellular to cytosol) | H+ [extracellular] + Gly-Asn [extracellular] → H+ [cytoplasm] + Gly-Asn [cytoplasm] | several | - | PTR2 | -
r_4404_2_rvs: Gly-Asn transport via proton symport (extracellular to cytosol) | H+ [cytoplasm] + Gly-Asn [cytoplasm] → H+ [extracellular] + Gly-Asn [extracellular] | several | - | PTR2 | -
r_4479: Gly-Asn transport via proton symport | H+ [cytoplasm] + Gly-Asn [cytoplasm] ⇌ H+ [vacuole] + Gly-Asn [vacuole] | several | - | - | -
r_4408_1_fwd: L-alanyl-L-glutamate transport in via proton symport | H+ [extracellular] + Ala-Glu [extracellular] → H+ [cytoplasm] + Ala-Glu [cytoplasm] | several | - | DAL5 | -
r_4408_1_rvs: L-alanyl-L-glutamate transport in via proton symport | H+ [cytoplasm] + Ala-Glu [cytoplasm] → H+ [extracellular] + Ala-Glu [extracellular] | several | - | DAL5 | -
r_4408_2_fwd: L-alanyl-L-glutamate transport in via proton symport | H+ [extracellular] + Ala-Glu [extracellular] → H+ [cytoplasm] + Ala-Glu [cytoplasm] | several | - | PTR2 | -
r_4408_2_rvs: L-alanyl-L-glutamate transport in via proton symport | H+ [cytoplasm] + Ala-Glu [cytoplasm] → H+ [extracellular] + Ala-Glu [extracellular] | several | - | PTR2 | -
r_4424_1_fwd: Gly-Gln transport via proton symport | H+ [extracellular] + Gly-Gln [extracellular] → H+ [cytoplasm] + Gly-Gln [cytoplasm] | several | - | DAL5 | -
r_4424_1_rvs: Gly-Gln transport via proton symport | H+ [cytoplasm] + Gly-Gln [cytoplasm] → H+ [extracellular] + Gly-Gln [extracellular] | several | - | DAL5 | -
r_4424_2_fwd: Gly-Gln transport via proton symport | H+ [extracellular] + Gly-Gln [extracellular] → H+ [cytoplasm] + Gly-Gln [cytoplasm] | several | - | PTR2 | -
r_4424_2_rvs: Gly-Gln transport via proton symport | H+ [cytoplasm] + Gly-Gln [cytoplasm] → H+ [extracellular] + Gly-Gln [extracellular] | several | - | PTR2 | -
r_4425: Gly-Gln transport via proton symport | H+ [cytoplasm] + Gly-Gln [cytoplasm] ⇌ H+ [vacuole] + Gly-Gln [vacuole] | several | - | - | -
r_4429_1_fwd: Ala-His transport via proton symport | H+ [extracellular] + Ala-His [extracellular] → H+ [cytoplasm] + Ala-His [cytoplasm] | several | - | DAL5 | -
r_4429_1_rvs: Ala-His transport via proton symport | H+ [cytoplasm] + Ala-His [cytoplasm] → H+ [extracellular] + Ala-His [extracellular] | several | - | DAL5 | -
r_4429_2_fwd: Ala-His transport via proton symport | H+ [extracellular] + Ala-His [extracellular] → H+ [cytoplasm] + Ala-His [cytoplasm] | several | - | PTR2 | -
r_4429_2_rvs: Ala-His transport via proton symport | H+ [cytoplasm] + Ala-His [cytoplasm] → H+ [extracellular] + Ala-His [extracellular] | several | - | PTR2 | -
r_4430: Ala-His transport via proton symport | H+ [cytoplasm] + Ala-His [cytoplasm] ⇌ H+ [vacuole] + Ala-His [vacuole] | several | - | - | -
r_4437_1_fwd: Gly-Glu transport via proton symport (extracellular to cytosol) | H+ [extracellular] + Gly-Glu [extracellular] → H+ [cytoplasm] + Gly-Glu [cytoplasm] | several | - | DAL5 | -
r_4437_1_rvs: Gly-Glu transport via proton symport (extracellular to cytosol) | H+ [cytoplasm] + Gly-Glu [cytoplasm] → H+ [extracellular] + Gly-Glu [extracellular] | several | - | DAL5 | -
r_4437_2_fwd: Gly-Glu transport via proton symport (extracellular to cytosol) | H+ [extracellular] + Gly-Glu [extracellular] → H+ [cytoplasm] + Gly-Glu [cytoplasm] | several | - | PTR2 | -
r_4437_2_rvs: Gly-Glu transport via proton symport (extracellular to cytosol) | H+ [cytoplasm] + Gly-Glu [cytoplasm] → H+ [extracellular] + Gly-Glu [extracellular] | several | - | PTR2 | -
r_4438: Gly-Glu transport via proton symport (cytosol to vacuole) | H+ [cytoplasm] + Gly-Glu [cytoplasm] ⇌ H+ [vacuole] + Gly-Glu [vacuole] | several | - | - | -
r_4448_1_fwd: Met-Ala transport via proton symport (extracellular to cytosol) | H+ [extracellular] + Met-Ala [extracellular] → H+ [cytoplasm] + Met-Ala [cytoplasm] | several | - | DAL5 | -
r_4448_1_rvs: Met-Ala transport via proton symport (extracellular to cytosol) | H+ [cytoplasm] + Met-Ala [cytoplasm] → H+ [extracellular] + Met-Ala [extracellular] | several | - | DAL5 | -
r_4448_2_fwd: Met-Ala transport via proton symport (extracellular to cytosol) | H+ [extracellular] + Met-Ala [extracellular] → H+ [cytoplasm] + Met-Ala [cytoplasm] | several | - | PTR2 | -
r_4448_2_rvs: Met-Ala transport via proton symport (extracellular to cytosol) | H+ [cytoplasm] + Met-Ala [cytoplasm] → H+ [extracellular] + Met-Ala [extracellular] | several | - | PTR2 | -
r_4449: Met-Ala transport via proton symport (cytosol to vacuole) | H+ [cytoplasm] + Met-Ala [cytoplasm] ⇌ H+ [vacuole] + Met-Ala [vacuole] | several | - | - | -
r_4457_fwd: O-Phosphoryl-Ethanolamine transport in via proton symport | H+ [extracellular] + O-phosphoethanolamine [extracellular] → H+ [cytoplasm] + O-phosphoethanolamine [cytoplasm] | several | - | DNF2 | -
r_4457_rvs: O-Phosphoryl-Ethanolamine transport in via proton symport | H+ [cytoplasm] + O-phosphoethanolamine [cytoplasm] → H+ [extracellular] + O-phosphoethanolamine [extracellular] | several | - | DNF2 | -
r_4606: O-phosphoethanolamine transport | H+ [cytoplasm] + O-phosphoethanolamine [cytoplasm] ⇌ H+ [endoplasmic reticulum] + O-phosphoethanolamine [endoplasmic reticulum] | several | - | - | -
r_4667: O-phosphoethanolamine transporting out er | O-phosphoethanolamine [endoplasmic reticulum] → O-phosphoethanolamine [cytoplasm] | several | - | - | -
r_4468_1_fwd: 2-deoxy-D-ribose transport | 2-deoxy-D-ribose [extracellular] → 2-deoxy-D-ribose [cytoplasm] | several | - | HXT7 | -
r_4468_1_rvs: 2-deoxy-D-ribose transport | 2-deoxy-D-ribose [cytoplasm] → 2-deoxy-D-ribose [extracellular] | several | - | HXT7 | -
r_4468_2_fwd: 2-deoxy-D-ribose transport | 2-deoxy-D-ribose [extracellular] → 2-deoxy-D-ribose [cytoplasm] | several | - | HXT4 | -
r_4468_2_rvs: 2-deoxy-D-ribose transport | 2-deoxy-D-ribose [cytoplasm] → 2-deoxy-D-ribose [extracellular] | several | - | HXT4 | -
r_4469_fwd: L-Citrulline transport in via proton symport | H+ [extracellular] + L-citrulline [extracellular] → H+ [cytoplasm] + L-citrulline [cytoplasm] | several | - | GAP1 | -
r_4469_rvs: L-Citrulline transport in via proton symport | H+ [cytoplasm] + L-citrulline [cytoplasm] → H+ [extracellular] + L-citrulline [extracellular] | several | - | GAP1 | -
r_4471_1_fwd: Ala-Leu transport via proton symport (extracellular to cytosol) | H+ [extracellular] + Ala-Leu [extracellular] → H+ [cytoplasm] + Ala-Leu [cytoplasm] | several | - | DAL5 | -
r_4471_1_rvs: Ala-Leu transport via proton symport (extracellular to cytosol) | H+ [cytoplasm] + Ala-Leu [cytoplasm] → H+ [extracellular] + Ala-Leu [extracellular] | several | - | DAL5 | -
r_4471_2_fwd: Ala-Leu transport via proton symport (extracellular to cytosol) | H+ [extracellular] + Ala-Leu [extracellular] → H+ [cytoplasm] + Ala-Leu [cytoplasm] | several | - | PTR2 | -
r_4471_2_rvs: Ala-Leu transport via proton symport (extracellular to cytosol) | H+ [cytoplasm] + Ala-Leu [cytoplasm] → H+ [extracellular] + Ala-Leu [extracellular] | several | - | PTR2 | -
r_4472: Ala-Leu transport via proton symport (cytosol to vacuole) | H+ [cytoplasm] + Ala-Leu [cytoplasm] ⇌ H+ [vacuole] + Ala-Leu [vacuole] | several | - | - | -
r_4473_1_fwd: L-alanylglycine transport via proton antiport | H+ [extracellular] + Ala-Gly [extracellular] → H+ [cytoplasm] + Ala-Gly [cytoplasm] | several | - | DAL5 | -
r_4473_1_rvs: L-alanylglycine transport via proton antiport | H+ [cytoplasm] + Ala-Gly [cytoplasm] → H+ [extracellular] + Ala-Gly [extracellular] | several | - | DAL5 | -
r_4473_2_fwd: L-alanylglycine transport via proton antiport | H+ [extracellular] + Ala-Gly [extracellular] → H+ [cytoplasm] + Ala-Gly [cytoplasm] | several | - | PTR2 | -
r_4473_2_rvs: L-alanylglycine transport via proton antiport | H+ [cytoplasm] + Ala-Gly [cytoplasm] → H+ [extracellular] + Ala-Gly [extracellular] | several | - | PTR2 | -
r_4474: L-alanylglycine transport via proton antiport | H+ [cytoplasm] + Ala-Gly [cytoplasm] ⇌ H+ [vacuole] + Ala-Gly [vacuole] | several | - | - | -
r_4493_fwd: Acetoacetate transport via diffusion | acetoacetate [extracellular] → acetoacetate [cytoplasm] | several | - | AQR1 | -
r_4493_rvs: Acetoacetate transport via diffusion | acetoacetate [cytoplasm] → acetoacetate [extracellular] | several | - | AQR1 | -
r_4587_fwd: Ca(2+) transport | H+ [extracellular] + Ca(2+) [extracellular] → H+ [cytoplasm] + Ca(2+) [cytoplasm] | several | - | SMF1 | -
r_4587_rvs: Ca(2+) transport | H+ [cytoplasm] + Ca(2+) [cytoplasm] → H+ [extracellular] + Ca(2+) [extracellular] | several | - | SMF1 | -
r_4589_fwd: Cu2(+) transport | H+ [extracellular] + Cu2(+) [extracellular] → H+ [cytoplasm] + Cu2(+) [cytoplasm] | several | - | SMF1 | -
r_4589_rvs: Cu2(+) transport | H+ [cytoplasm] + Cu2(+) [cytoplasm] → H+ [extracellular] + Cu2(+) [extracellular] | several | - | SMF1 | -
r_4630: SAM transporting into nucleus | S-adenosyl-L-homocysteine [cytoplasm] → S-adenosyl-L-homocysteine [nucleus] | several | - | - | -
r_4631: SAM transporting from nucleus | S-adenosyl-L-homocysteine [nucleus] → S-adenosyl-L-homocysteine [cytoplasm] | several | - | - | -
r_4636: CTP transporting into nucleus | CTP [cytoplasm] → CTP [nucleus] | several | - | - | -
r_4637: CTP transporting from nucleus | CTP [nucleus] → CTP [cytoplasm] | several | - | - | -
r_4638: UTP transporting into nucleus | UTP [cytoplasm] → UTP [nucleus] | several | - | - | -
r_4639: UTP transporting from nucleus | UTP [nucleus] → UTP [cytoplasm] | several | - | - | -
r_4680_fwd: M5-DLO FLippase | Mannose(5)GlucoseNAc(2)-PP-dolichol [cytoplasm] → Mannose(5)GlucoseNAc(2)-PP-dolichol [endoplasmic reticulum] | several | - | RFT1 | -
r_4680_rvs: M5-DLO FLippase | Mannose(5)GlucoseNAc(2)-PP-dolichol [endoplasmic reticulum] → Mannose(5)GlucoseNAc(2)-PP-dolichol [cytoplasm] | several | - | RFT1 | -
r_0646_complex_formation | YER019W_folding [cell envelope] → r_0646_complex [cytoplasm] | several | - | - | -
r_0647_complex_formation | YER019W_folding [cell envelope] → r_0647_complex [cytoplasm] | several | - | - | -
r_0648_complex_formation | YER019W_folding [cell envelope] → r_0648_complex [cytoplasm] | several | - | - | -
r_0649_complex_formation | YER019W_folding [cell envelope] → r_0649_complex [cytoplasm] | several | - | - | -
r_0650_complex_formation | YER019W_folding [cell envelope] → r_0650_complex [cytoplasm] | several | - | - | -
r_0651_complex_formation | YER019W_folding [cell envelope] → r_0651_complex [cytoplasm] | several | - | - | -
r_0652_complex_formation | YER019W_folding [cell envelope] → r_0652_complex [cytoplasm] | several | - | - | -
r_0653_complex_formation | YER019W_folding [cell envelope] → r_0653_complex [cytoplasm] | several | - | - | -
r_0654_complex_formation | YER019W_folding [cell envelope] → r_0654_complex [cytoplasm] | several | - | - | -
r_0655_complex_formation | YER019W_folding [cell envelope] → r_0655_complex [cytoplasm] | several | - | - | -
r_2398_1_complex_formation | YCR048W_folding [endoplasmic reticulum membrane] → r_2398_1_complex [cytoplasm] | several | - | - | -
r_2399_1_complex_formation | YCR048W_folding [endoplasmic reticulum membrane] → r_2399_1_complex [cytoplasm] | several | - | - | -
r_2418_complex_formation | YOR245C_folding [endoplasmic reticulum membrane] → r_2418_complex [cytoplasm] | several | - | - | -
r_2419_complex_formation | YOR245C_folding [endoplasmic reticulum membrane] → r_2419_complex [cytoplasm] | several | - | - | -
r_2420_complex_formation | YOR245C_folding [endoplasmic reticulum membrane] → r_2420_complex [cytoplasm] | several | - | - | -
r_2421_complex_formation | YOR245C_folding [endoplasmic reticulum membrane] → r_2421_complex [cytoplasm] | several | - | - | -
r_2422_complex_formation | YOR245C_folding [endoplasmic reticulum membrane] → r_2422_complex [cytoplasm] | several | - | - | -
r_2423_complex_formation | YOR245C_folding [endoplasmic reticulum membrane] → r_2423_complex [cytoplasm] | several | - | - | -
r_2424_complex_formation | YOR245C_folding [endoplasmic reticulum membrane] → r_2424_complex [cytoplasm] | several | - | - | -
r_2425_complex_formation | YOR245C_folding [endoplasmic reticulum membrane] → r_2425_complex [cytoplasm] | several | - | - | -
r_2426_complex_formation | YOR245C_folding [endoplasmic reticulum membrane] → r_2426_complex [cytoplasm] | several | - | - | -
r_2427_complex_formation | YOR245C_folding [endoplasmic reticulum membrane] → r_2427_complex [cytoplasm] | several | - | - | -
r_2428_complex_formation | YOR245C_folding [endoplasmic reticulum membrane] → r_2428_complex [cytoplasm] | several | - | - | -
r_2429_complex_formation | YOR245C_folding [endoplasmic reticulum membrane] → r_2429_complex [cytoplasm] | several | - | - | -
r_2430_complex_formation | YOR245C_folding [endoplasmic reticulum membrane] → r_2430_complex [cytoplasm] | several | - | - | -
r_2431_complex_formation | YOR245C_folding [endoplasmic reticulum membrane] → r_2431_complex [cytoplasm] | several | - | - | -
r_3478_complex_formation | YDR367W_folding [Golgi membrane] + YKL004W_folding [Golgi] → r_3478_complex [cytoplasm] | several | - | - | -
r_3479_complex_formation | YDR367W_folding [Golgi membrane] + YKL004W_folding [Golgi] → r_3479_complex [cytoplasm] | several | - | - | -
r_3480_complex_formation | YDR367W_folding [Golgi membrane] + YKL004W_folding [Golgi] → r_3480_complex [cytoplasm] | several | - | - | -
r_3481_complex_formation | YDR367W_folding [Golgi membrane] + YKL004W_folding [Golgi] → r_3481_complex [cytoplasm] | several | - | - | -
r_3482_complex_formation | YDR367W_folding [Golgi membrane] + YKL004W_folding [Golgi] → r_3482_complex [cytoplasm] | several | - | - | -
r_3483_complex_formation | YDR367W_folding [Golgi membrane] + YKL004W_folding [Golgi] → r_3483_complex [cytoplasm] | several | - | - | -
r_3484_complex_formation | YDR367W_folding [Golgi membrane] + YKL004W_folding [Golgi] → r_3484_complex [cytoplasm] | several | - | - | -
r_3485_complex_formation | YDR367W_folding [Golgi membrane] + YKL004W_folding [Golgi] → r_3485_complex [cytoplasm] | several | - | - | -
r_3486_complex_formation | YDR367W_folding [Golgi membrane] + YKL004W_folding [Golgi] → r_3486_complex [cytoplasm] | several | - | - | -
r_3487_complex_formation | YDR367W_folding [Golgi membrane] + YKL004W_folding [Golgi] → r_3487_complex [cytoplasm] | several | - | - | -
r_3488_complex_formation | YDR367W_folding [Golgi membrane] + YKL004W_folding [Golgi] → r_3488_complex [cytoplasm] | several | - | - | -
r_3489_complex_formation | YDR367W_folding [Golgi membrane] + YKL004W_folding [Golgi] → r_3489_complex [cytoplasm] | several | - | - | -
r_3490_complex_formation | YDR367W_folding [Golgi membrane] + YKL004W_folding [Golgi] → r_3490_complex [cytoplasm] | several | - | - | -
r_3491_complex_formation | YDR367W_folding [Golgi membrane] + YKL004W_folding [Golgi] → r_3491_complex [cytoplasm] | several | - | - | -
r_3492_complex_formation | YDR367W_folding [Golgi membrane] + YKL004W_folding [Golgi] → r_3492_complex [cytoplasm] | several | - | - | -
r_3493_complex_formation | YDR367W_folding [Golgi membrane] + YKL004W_folding [Golgi] → r_3493_complex [cytoplasm] | several | - | - | -
r_3494_complex_formation | YDR367W_folding [Golgi membrane] + YKL004W_folding [Golgi] → r_3494_complex [cytoplasm] | several | - | - | -
r_3495_complex_formation | YDR367W_folding [Golgi membrane] + YKL004W_folding [Golgi] → r_3495_complex [cytoplasm] | several | - | - | -
r_3496_complex_formation | YDR367W_folding [Golgi membrane] + YKL004W_folding [Golgi] → r_3496_complex [cytoplasm] | several | - | - | -
r_3497_complex_formation | YDR367W_folding [Golgi membrane] + YKL004W_folding [Golgi] → r_3497_complex [cytoplasm] | several | - | - | -
r_3498_complex_formation | YDR367W_folding [Golgi membrane] + YKL004W_folding [Golgi] → r_3498_complex [cytoplasm] | several | - | - | -
r_3499_complex_formation | YDR367W_folding [Golgi membrane] + YKL004W_folding [Golgi] → r_3499_complex [cytoplasm] | several | - | - | -
r_3500_complex_formation | YDR367W_folding [Golgi membrane] + YKL004W_folding [Golgi] → r_3500_complex [cytoplasm] | several | - | - | -
r_3501_complex_formation | YDR367W_folding [Golgi membrane] + YKL004W_folding [Golgi] → r_3501_complex [cytoplasm] | several | - | - | -
r_3502_complex_formation | YDR367W_folding [Golgi membrane] + YKL004W_folding [Golgi] → r_3502_complex [cytoplasm] | several | - | - | -
r_3503_complex_formation | YDR367W_folding [Golgi membrane] + YKL004W_folding [Golgi] → r_3503_complex [cytoplasm] | several | - | - | -
r_3504_complex_formation | YDR367W_folding [Golgi membrane] + YKL004W_folding [Golgi] → r_3504_complex [cytoplasm] | several | - | - | -
r_3505_complex_formation | YDR367W_folding [Golgi membrane] + YKL004W_folding [Golgi] → r_3505_complex [cytoplasm] | several | - | - | -
r_3506_complex_formation | YDR367W_folding [Golgi membrane] + YKL004W_folding [Golgi] → r_3506_complex [cytoplasm] | several | - | - | -
r_3507_complex_formation | YDR367W_folding [Golgi membrane] + YKL004W_folding [Golgi] → r_3507_complex [cytoplasm] | several | - | - | -